AGORA2 Streptococcus agalactiae GB00601: Methionine and cysteine metabolism
Organism: Streptococcus agalactiae GB00601
24 reactions and 29 genes.

- Acetyl-CoA + L-homoserine ⇌ O-Acetyl-L-homoserine + CoA in the cytosol. homoserine O-trans-acetylase (EC 2.3.1.31), no gene assigned.
- O-Acetyl-L-homoserine + Reduced thioredoxin + thiosulfate(2-) ⇌ Acetate + H+ + L-homocysteine + Sulfite + Oxidized thioredoxin in the cytosol. O-Acetyl-L-homoserine acetate-lyase (EC 2.5.1.49), no gene assigned.
- O-Acetyl-L-serine + Reduced thioredoxin + thiosulfate(2-) ⇌ Acetate + L-cysteine + H+ + Sulfite + Oxidized thioredoxin in the cytosol. cysteine synthase (Thiosulfate) (EC 2.5.1.47), encoded by SAG0332_RS113335.
- L-cysteine + H2O → Hydrogen sulfide + Ammonium + Pyruvate in the cytosol. Cysteine Desulfhydrase (EC 4.4.1.1), encoded by SAG0332_RS120350 or WP_000568323.1.
- O-Acetyl-L-serine + Hydrogen sulfide → Acetate + L-cysteine + H+ in the cytosol. cysteine synthase (EC 2.5.1.47), encoded by 1154923.3.1463_5.peg.
- 3-Sulfolactate ⇌ H+ + Pyruvate + Sulfite in the cytosol. 3-sulfolactate bisulfite-lyase, encoded by SAG0332_RS112105 or gloA.
- 3-mercaptopyruvate + Sulfite → Pyruvate + thiosulfate(2-) in the cytosol. 3-Mercaptopyruvate:Cyanide Sulfurtransferase (EC 2.8.1.2), encoded by SAG0332_RS116575.
- L-Methionine Sulfoxide + Reduced thioredoxin ⇌ H2O + L-methionine + Oxidized thioredoxin in the cytosol. L-methionine-S-oxide reductase, reversible (EC 1.8.4.13, 1.8.4.14), encoded by SAG0332_RS112225.
- ATP + H2O + L-methionine → S-Adenosyl-L-methionine + phosphate + Diphosphate in the cytosol. Methionine Adenosyltransferase (EC 2.5.1.6), encoded by SAG0332_RS111710.
- 5 Methyltetrahydropteroyltri L glutamate + S-Adenosyl-L-homocysteine + H+ ⇌ S-Adenosyl-L-methionine + Tetrahydropteroyltri L glutamate in the cytosol. Methyltransferase (EC 2.1.1.-), encoded by SAG0332_RS118530 or WP_000241563.1.
- 3 S-Adenosyl-L-methionine ⇌ 3 5-Methylthioadenosine + 4 H+ + Nicotianamine in the cytosol. S-adenosyl-L-methionine:S-adenosyl-L-methionine 3-amino-3-carboxypropyltransferase, encoded by SAG0332_RS113335.
- S-Adenosyl-L-methionine + L-homocysteine → S-Adenosyl-L-homocysteine + H+ + L-methionine in the cytosol. homocysteine S-methyltransferase (EC 2.1.1.10), encoded by 1154923.3.261.peg.
- S-Adenosyl-L-homocysteine + H2O ⇌ Adenosine + L-homocysteine in the cytosol. Adenosylhomocysteinase (EC 3.3.1.1), encoded by SAG0332_RS112890 or WP_000128167.1 or WP_000158743.1.
- L-homocysteine + L-serine → L-cystathionine + H2O in the cytosol. Cystathionine Beta-Synthase (EC 4.2.1.22), encoded by 1154923.3.1463_5.peg.
- L-cystathionine + H2O → L-homocysteine + Ammonium + Pyruvate in the cytosol. cystathionine b-lyase (EC 4.4.1.8), encoded by 1154923.3.34_18.peg.
- L-homocysteine + S-Methyl-L-methionine → H+ + 2 L-methionine in the cytosol. Homocysteine Methyltransferase (EC 2.1.1.10), encoded by SAG0332_RS119270 or WP_000532330.1.
- 5-Methyltetrahydrofolate + L-homocysteine ⇌ H+ + L-methionine + 5,6,7,8-Tetrahydrofolate in the cytosol. 5-MethyltetrahydrofolateL-homocysteine S-methyltransferase (EC 2.1.1.13), no gene assigned.
- 5 Methyltetrahydropteroyltri L glutamate + L-homocysteine → L-methionine + Tetrahydropteroyltri L glutamate in the cytosol. 5 methyltetrahydropteroyltriglutamate homocysteine S methyltransferase (EC 2.1.1.14), encoded by 1154923.3.410_18.peg.
- S-Adenosyl-L-homocysteine + H2O ⇌ Adenine + S-Ribosyl-L-homocysteine in the cytosol. S-adenosylhomocysteine nucleosidase reversible (EC 3.2.2.9), encoded by SAG0332_RS112335 and SAG0332_RS112335.
- S-Ribosyl-L-homocysteine → 4,5-dihydroxy-2,3-pentanedione + L-homocysteine in the cytosol. S-ribosylhomocysteine cleavage enzyme (EC 4.4.1.21), encoded by SAG0332_RS113470 or WP_000159885.1.
- 3-Mercaptolactate + NAD+ ⇌ H+ + 3-mercaptopyruvate + NADH in the cytosol. 3-Mercaptolactate:NAD+ Oxidoreductase (EC 1.1.1.27), encoded by WP_000197051.1 or QOR44_RS04470 or SAG0332_RS117575 or SAG0332_RS113865.
- hydrogen cyanide + 3-mercaptopyruvate → H+ + Pyruvate + thiocyanate in the cytosol. 3-Mercaptopyruvate Sulfurtransferase (EC 2.8.1.2), encoded by SAG0332_RS116575.
- Acetyl-CoA + L-serine → O-Acetyl-L-serine + CoA in the cytosol. Serine acetyltransferase (EC 2.3.1.30), encoded by 1154923.3.135_1.peg.
- L-serine → Ammonium + Pyruvate in the cytosol. L-Serine Ammonia-Lyase Ec:4.3.1.17, encoded by SAG0332_RS115265 and SAG0332_RS115270.

Genes: SAG0332_RS118530, WP_000241563.1, SAG0332_RS112890, WP_000128167.1, WP_000158743.1, SAG0332_RS112335, SAG0332_RS113335, SAG0332_RS120350, WP_000568323.1, 1154923.3.1463_5.peg, 1154923.3.34_18.peg, 1154923.3.261.peg, SAG0332_RS119270, WP_000532330.1, SAG0332_RS116575, WP_000197051.1, QOR44_RS04470, SAG0332_RS117575, SAG0332_RS113865, SAG0332_RS111710, SAG0332_RS112225, 1154923.3.410_18.peg, SAG0332_RS113470, WP_000159885.1, 1154923.3.135_1.peg, SAG0332_RS112105, gloA, SAG0332_RS115265, SAG0332_RS115270